AGORA 1.03 Oribacterium sinus F0268: Vitamin B12 metabolism
Organism: Oribacterium sinus F0268
6 reactions and 1 gene.

1. Cobinamide adenyltransferase (CBIAT), EC 2.5.1.17
   ATP + Cobinamide + H+ ⇌ Adenosyl cobinamide + triphosphate(5-)  (cytosol)
   Genes: unknown gene

2. Adenosyl cobinamide kinase (ADOCBIK), EC 2.7.1.156
   Adenosyl cobinamide + ATP → Adenosyl cobinamide phosphate + ADP + H+  (cytosol)
   Genes: unknown gene

3. Adenosyl cobinamide phosphate guanyltransferase (ACBIPGT), EC 2.7.7.62
   Adenosyl cobinamide phosphate + GTP + H+ → Adenosine-GDP-cobinamide + Diphosphate  (cytosol)
   Genes: unknown gene

4. Adenosylcobalamin 5-phosphate synthase (ADOCBLS), EC 2.7.8.26
   Adenosine-GDP-cobinamide + N1-(alpha-D-ribosyl)-5,6-dimethylbenzimidazole → Adenosylcobalamin + GMP + H+  (cytosol)
   Genes: unknown gene

5. NADH cobIIalamin oxidoreductase (CBL2D)
   2 Cob(I)alamin + H+ + NAD+ ⇌ 2 Cob(II)alamin + NADH  (cytosol)
   Genes: g.2530.peg.1720

6. alpha-ribazole 5-phosphate phosphatase (RZ5PP), EC 3.1.3.73
   N1-(5-Phospho-alpha-D-ribosyl)-5,6-dimethylbenzimidazole + H2O → phosphate + N1-(alpha-D-ribosyl)-5,6-dimethylbenzimidazole  (cytosol)
   Genes: unknown gene